One subsystem of Path2Models BMID000000142192, a genome-scale metabolic model of Shewanella baltica BA175: 8 reactions and 7 genes.
The model assigns no subsystems; reactions are grouped by the KEGG pathway of their KEGG reaction, so a group may be only a fragment of its pathway. Arrows are two-way because the pipeline did not curate directions.

1. D-fructose-1,6-bisphosphate D-glyceraldehyde-3-phosphate-lyase (glycerone-phosphate-forming), EC 4.1.2.13
   D-fructofuranose 1,6-bisphosphate(4-) <-> D-glyceraldehyde 3-phosphate + glycerone phosphate  (intracellular)
   Genes: Sbal175_3443

2. D-glyceraldehyde-3-phosphate aldose-ketose-isomerase, EC 5.3.1.1
   glycerone phosphate <-> D-glyceraldehyde 3-phosphate  (intracellular)
   Genes: Sbal175_1123

3. D-Fructose 1-phosphate D-glyceraldehyde-3-phosphate-lyase, EC 4.1.2.13
   D-glyceraldehyde + glycerone phosphate <-> D-fructofuranose 1-phosphate(2-)  (intracellular)
   Genes: Sbal175_3443

4. D-Fructose-1,6-bisphosphate 1-phosphohydrolase, EC 3.1.3.11
   H2O + D-fructofuranose 1,6-bisphosphate(4-) <-> beta-D-fructofuranose 6-phosphate(2-) + phosphate  (intracellular)
   Genes: Sbal175_3643

5. ATP:D-fructose 6-phosphotransferase, EC 2.7.1.1, 2.7.1.4
   H(+) + ADP + beta-D-fructofuranose 6-phosphate(2-) <-> beta-D-fructofuranose + ATP  (intracellular)
   Genes: Sbal175_0072 or Sbal175_2858 or Sbal175_3141

6. ATP:D-fructose-6-phosphate 1-phosphotransferase, EC 2.7.1.11
   H(+) + D-fructofuranose 1,6-bisphosphate(4-) + ADP <-> ATP + beta-D-fructofuranose 6-phosphate(2-)  (intracellular)
   Genes: Sbal175_3643

7. diphosphate:D-fructose-6-phosphate 1-phosphotransferase, EC 2.7.1.90
   H(+) + D-fructofuranose 1,6-bisphosphate(4-) + phosphate <-> diphosphate(3-) + beta-D-fructofuranose 6-phosphate(2-)  (intracellular)
   Genes: Sbal175_3643

8. D-mannose 6-phosphate 1,6-phosphomutase, EC 5.4.2.8
   alpha-D-mannose 1-phosphate(2-) <-> D-mannopyranose 6-phosphate(2-)  (intracellular)
   Genes: Sbal175_2773

Genes: Sbal175_3443, Sbal175_1123, Sbal175_3643, Sbal175_0072, Sbal175_2858, Sbal175_3141, Sbal175_2773

Subsystem: Fructose and mannose metabolism